A KEGG organism pathway
Organism: Burkholderia sp. CCGE1003 (Prokaryotes > Bacteria > Betaproteobacteria > Burkholderia)
Genes are placed on KEGG's reference pathway by orthology. The organism may not use every step.

Reactions
L-Tryptophan => L-Formylkynurenine. L-Tryptophan + Oxygen <=> L-Formylkynurenine (R00678, EC 1.13.11.11). Catalysed by tryptophan 2,3-dioxygenase: BC1003_4450, BC1003_2815.
L-Formylkynurenine => L-Kynurenine. L-Formylkynurenine + H2O <=> Formate + L-Kynurenine (R01959, EC 3.5.1.9). Catalysed by arylformamidase: BC1003_4449; arylformamidase: BC1003_2813.
3-Hydroxy-L-kynurenine => 3-Hydroxyanthranilate. 3-Hydroxy-L-kynurenine + H2O <=> 3-Hydroxyanthranilate + L-Alanine (R02668, EC 3.7.1.3). Catalysed by kynureninase: BC1003_4451, BC1003_2814, BC1003_3995.
3-Hydroxyanthranilate => Cinnavalininate. 2 3-Hydroxyanthranilate + 4 Oxygen <=> Cinnavalininate + 2 Superoxide + 2 Hydrogen peroxide + 2 H+ (R02670, EC 1.11.1.6). Catalysed by catalase: BC1003_0439, BC1003_4179.
Indole-3-acetaldehyde => Indole-3-acetate. Indole-3-acetaldehyde + NAD+ + H2O <=> Indole-3-acetate + NADH + H+ (R02678, EC 1.2.1.3). Catalysed by aldehyde dehydrogenase (NAD+): BC1003_0925, BC1003_4170, BC1003_1806, BC1003_2073, BC1003_4336, BC1003_5011, BC1003_1908, BC1003_4291.
L-Tryptophan => (Indol-3-yl)acetamide. L-Tryptophan + Oxygen <=> (Indol-3-yl)acetamide + CO2 + H2O (R00679, EC 1.13.12.3). Catalysed by tryptophan 2-monooxygenase: BC1003_3608.
(Indol-3-yl)acetamide => Indole-3-acetate. (Indol-3-yl)acetamide + H2O <=> Indole-3-acetate + Ammonia (R03096, EC 3.5.1.4, 3.5.1.-). Catalysed by amidase: BC1003_0145, BC1003_3887, BC1003_5246, BC1003_1717, BC1003_1721; indoleacetamide hydrolase: BC1003_0678, BC1003_0683, BC1003_5510.
3-Indoleacetonitrile => Indole-3-acetate. 3-Indoleacetonitrile + 2 H2O <=> Indole-3-acetate + Ammonia (R03093, EC 3.5.5.1). Catalysed by nitrilase: BC1003_4453, BC1003_5798.
L-Formylkynurenine => Formylanthranilate. L-Formylkynurenine + H2O <=> Formylanthranilate + L-Alanine (R03936, EC 3.7.1.3). Catalysed by kynureninase: BC1003_4451, BC1003_2814, BC1003_3995.
Formylanthranilate => Anthranilate. Formylanthranilate + H2O <=> Formate + Anthranilate (R00988, EC 3.5.1.9). Catalysed by arylformamidase: BC1003_4449; arylformamidase: BC1003_2813.
L-Kynurenine => Anthranilate. L-Kynurenine + H2O <=> Anthranilate + L-Alanine (R00987, EC 3.7.1.3). Catalysed by kynureninase: BC1003_4451, BC1003_2814, BC1003_3995.
2-Oxoadipate => Glutaryl-CoA. 2-Oxoadipate + CoA + NAD+ <=> Glutaryl-CoA + CO2 + NADH + H+ (R01933, EC 1.2.1.-). Catalysed by dihydrolipoyl dehydrogenase: BC1003_1155, BC1003_1987, BC1003_5962; 2-oxoglutarate dehydrogenase E2 component (dihydrolipoamide succinyltransferase): BC1003_1988.
Glutaryl-CoA => Crotonoyl-CoA. Glutaryl-CoA + Electron-transferring flavoprotein <=> Crotonoyl-CoA + Reduced electron-transferring flavoprotein + CO2 (R02488, EC 1.3.8.6). Catalysed by glutaryl-CoA dehydrogenase: BC1003_0498.
Crotonoyl-CoA => (S)-3-Hydroxybutanoyl-CoA. (S)-3-Hydroxybutanoyl-CoA <=> Crotonoyl-CoA + H2O (R03026, EC 4.2.1.17). Catalysed by enoyl-CoA hydratase: BC1003_3071.
Acetoacetyl-CoA => Acetyl-CoA. 2 Acetyl-CoA <=> CoA + Acetoacetyl-CoA (R00238, EC 2.3.1.16, 2.3.1.9). Catalysed by acetyl-CoA C-acetyltransferase: BC1003_0202, BC1003_0698, BC1003_1557, BC1003_1562, BC1003_1641, BC1003_1956, BC1003_5944.
5-Hydroxy-N-formylkynurenine => 5-Hydroxykynurenine. 5-Hydroxy-N-formylkynurenine + H2O <=> 5-Hydroxykynurenine + Formate (R04911, EC 3.5.1.9). Catalysed by arylformamidase: BC1003_4449; arylformamidase: BC1003_2813.
5-Hydroxyindoleacetaldehyde => 5-Hydroxyindoleacetate. 5-Hydroxyindoleacetaldehyde + NAD+ + H2O <=> 5-Hydroxyindoleacetate + H+ + NADH (R04903, EC 1.2.1.3). Catalysed by aldehyde dehydrogenase (NAD+): BC1003_0925, BC1003_4170, BC1003_1806, BC1003_2073, BC1003_4336, BC1003_5011, BC1003_1908, BC1003_4291.

This pathway is Tryptophan metabolism - Burkholderia sp. CCGE1003.
KEGG pathway bgf00380
Class: Metabolism > Amino acid metabolism
